Nitrogen metabolism in Actinobacillus pleuropneumoniae serovar 6 str Femo
Subsystem of AGORA2 Actinobacillus pleuropneumoniae serovar 6 str Femo, a genome-scale metabolic model of Actinobacillus pleuropneumoniae serovar 6 str Femo, version 2.01. It holds 3 reactions and 4 genes.

- H2O + NAD+ + Ammonium <=> 2 H+ + Hydroxylamine + NADH in the cytosol. NADH:hydroxylamine oxidoreductase, encoded by APP6_RS00625 or WP_005608913.1.
- Ferricytochrome c + H2O + Nitric oxide <=> Ferrocytochrome C + 2 H+ + Nitrite in the cytosol. Cytochrome cd1 nitrite reductase (EC:1.7.2.1), encoded by 754256.7.35_43.peg. MetaNetX MNXR71323.
- H2O + Nitric oxide + Oxidized azurin <=> 2 H+ + Nitrite + Reduced azurin in the cytosol. Reduced azurin oxygen oxidoreductase, encoded by APP6_RS05140. MetaNetX MNXR59187.